One subsystem of L.1528 (cdanielmachado/yeast_36_strains), a genome-scale metabolic model of Saccharomyces cerevisiae S288C: 12 reactions and 17 genes.
The model file names no subsystems; reactions are grouped by the subsystem or pathway that their identifiers have in BiGG, VMH, KEGG or MetaCyc, so a group may be only a fragment of its pathway.

1. Glucose 6-phosphate dehydrogenase, EC 1.1.1.363, 1.1.1.49
   D-Glucose 6-phosphate + NADP+ => 6-phospho-D-glucono-1,5-lactone + H+ + NADPH  (cytosol)
   Genes: ZWF1 [YNL241C]

2. 6-phosphogluconolactonase, EC 3.1.1.31
   6-phospho-D-glucono-1,5-lactone + H2O => 6-Phospho-D-gluconate + H+  (cytosol)
   Genes: SOL4 [YGR248W] or SOL1 [YNR034W] or SOL3 [YHR163W] or SOL2 [YCR073W_A]

3. Phosphogluconate dehydrogenase, EC 1.1.1.351, 1.1.1.44
   6-Phospho-D-gluconate + NADP+ => CO2 + NADPH + D-Ribulose 5-phosphate  (cytosol)
   Genes: GND2 [YGR256W] or GND1 [YHR183W]

4. Ribulose 5-phosphate 3-epimerase, EC 5.1.3.1
   D-Ribulose 5-phosphate <=> D-Xylulose 5-phosphate  (cytosol)
   Genes: RPE1 [YJL121C]

5. Transketolase, EC 2.2.1.1
   Alpha-D-Ribose 5-phosphate + D-Xylulose 5-phosphate <=> Glyceraldehyde 3-phosphate + Sedoheptulose 7-phosphate  (cytosol)
   Genes: TKL2 [YBR117C] or TKL1 [YPR074C]

6. Transaldolase, EC 2.2.1.2
   Glyceraldehyde 3-phosphate + Sedoheptulose 7-phosphate <=> D-Erythrose 4-phosphate + D-Fructose 6-phosphate  (cytosol)
   Genes: TAL1 [YLR354C] or NQM1 [YGR043C]

7. Sedoheptulose 1,7-bisphosphate D-glyceraldehyde-3-phosphate-lyase, EC 4.1.2, 4.1.2.13
   Sedoheptulose 1,7-bisphosphate <=> Dihydroxyacetone phosphate + D-Erythrose 4-phosphate  (cytosol)
   Genes: FBA1 [YKL060C]

8. Transketolase, EC 2.2.1.1
   D-Erythrose 4-phosphate + D-Xylulose 5-phosphate <=> D-Fructose 6-phosphate + Glyceraldehyde 3-phosphate  (cytosol)
   Genes: TKL1 [YPR074C] or TKL2 [YBR117C]

9. Phosphofructokinase (s7p), EC 2.7.1, 2.7.1.11
   ATP + Sedoheptulose 7-phosphate => ADP + H+ + Sedoheptulose 1,7-bisphosphate  (cytosol)
   Genes: PFK1 [YGR240C] and PFK2 [YMR205C]

10. Ribose-5-phosphate isomerase, EC 5.3.1.6
   Alpha-D-Ribose 5-phosphate <=> D-Ribulose 5-phosphate  (cytosol)
   Genes: RKI1 [YOR095C]

11. Glucose 6 phosphate dehydrogenase  endoplasmic reticulum, EC 1.1.1.363, 1.1.1.49
   D-Glucose 6-phosphate + NADP+ => 6-phospho-D-glucono-1,5-lactone + H+ + NADPH  (endoplasmic reticulum)

12. Glucose 6 phosphate isomerase, EC 5.1.3.15, 5.3.1.9
   D-Glucose 6-phosphate <=> Beta D glucose 6 phosphate  (cytosol)
   Genes: PGI1 [YBR196C]

Subsystem: Pentose phosphate pathway